Histidine metabolism - Rheinheimera sp. F8
KEGG pathway rhei00340
Organism: Rheinheimera sp. F8 (Prokaryotes > Bacteria > other Gammaproteobacteria > Rheinheimera)
Derived from the reference map by orthology, which does not show that the pathway is active here.
Class: Metabolism > Amino acid metabolism

[Histidine biosynthesis, PRPP => histidine (module M00026, complete in this genome)]
(1) 5-Phospho-alpha-D-ribose 1-diphosphate <=> 1-(5-Phospho-D-ribosyl)-ATP. 1-(5-Phospho-D-ribosyl)-ATP + Diphosphate <=> ATP + 5-Phospho-alpha-D-ribose 1-diphosphate (R01071, EC 2.4.2.17). Catalysed by ATP phosphoribosyltransferase: hisG (ATY27_00590).
(2) 1-(5-Phospho-D-ribosyl)-ATP => Phosphoribosyl-AMP. 1-(5-Phospho-D-ribosyl)-ATP + H2O <=> Phosphoribosyl-AMP + Diphosphate (R04035, EC 3.6.1.31). Catalysed by phosphoribosyl-AMP cyclohydrolase / phosphoribosyl-ATP pyrophosphohydrolase: ATY27_00625.
(3) Phosphoribosyl-AMP => 5-(5-Phospho-D-ribosylaminoformimino)-1-(5-phosphoribosyl)-imidazole-4-carboxamide. Phosphoribosyl-AMP + H2O <=> 5-(5-Phospho-D-ribosylaminoformimino)-1-(5-phosphoribosyl)-imidazole-4-carboxamide (R04037, EC 3.5.4.19). Catalysed by phosphoribosyl-AMP cyclohydrolase / phosphoribosyl-ATP pyrophosphohydrolase: ATY27_00625.
(4) 5-(5-Phospho-D-ribosylaminoformimino)-1-(5-phosphoribosyl)-imidazole-4-carboxamide <=> N-(5'-Phospho-D-1'-ribulosylformimino)-5-amino-1-(5''-phospho-D-ribosyl)-4-imidazolecarboxamide (R04640, EC 5.3.1.16). Catalysed by phosphoribosylformimino-5-aminoimidazole carboxamide ribotide isomerase: ATY27_00615.
(5) N-(5'-Phospho-D-1'-ribulosylformimino)-5-amino-1-(5''-phospho-D-ribosyl)-4-imidazolecarboxamide => D-erythro-1-(Imidazol-4-yl)glycerol 3-phosphate. N-(5'-Phospho-D-1'-ribulosylformimino)-5-amino-1-(5''-phospho-D-ribosyl)-4-imidazolecarboxamide + L-Glutamine <=> D-erythro-1-(Imidazol-4-yl)glycerol 3-phosphate + 1-(5'-Phosphoribosyl)-5-amino-4-imidazolecarboxamide + L-Glutamate (R04558, EC 4.3.2.10). Catalysed by imidazole glycerol-phosphate synthase subunit HisF: ATY27_00620; imidazole glycerol-phosphate synthase subunit HisH: ATY27_00610.
(6) D-erythro-1-(Imidazol-4-yl)glycerol 3-phosphate => 3-(Imidazol-4-yl)-2-oxopropyl phosphate. D-erythro-1-(Imidazol-4-yl)glycerol 3-phosphate <=> 3-(Imidazol-4-yl)-2-oxopropyl phosphate + H2O (R03457, EC 4.2.1.19). Catalysed by imidazoleglycerol-phosphate dehydratase / histidinol-phosphatase: ATY27_00605.
(7) 3-(Imidazol-4-yl)-2-oxopropyl phosphate <=> L-Histidinol phosphate. L-Histidinol phosphate + 2-Oxoglutarate <=> 3-(Imidazol-4-yl)-2-oxopropyl phosphate + L-Glutamate (R03243, EC 2.6.1.9). Catalysed by histidinol-phosphate aminotransferase: ATY27_00600.
(8) L-Histidinol phosphate => L-Histidinol. L-Histidinol phosphate + H2O <=> L-Histidinol + Orthophosphate (R03013, EC 3.1.3.15). Catalysed by imidazoleglycerol-phosphate dehydratase / histidinol-phosphatase: ATY27_00605.
(9) L-Histidinol => L-Histidinal. L-Histidinol + NAD+ <=> L-Histidinal + NADH + H+ (R03012, EC 1.1.1.23). Catalysed by histidinol dehydrogenase: hisD (ATY27_00595).
(10) L-Histidinal => L-Histidine. L-Histidinal + H2O + NAD+ <=> L-Histidine + NADH + H+ (R01163, EC 1.1.1.23). Catalysed by histidinol dehydrogenase: hisD.

[Histidine degradation, histidine => N-formiminoglutamate => glutamate (module M00045, complete in this genome)]
(1) L-Histidine => Urocanate. L-Histidine <=> Urocanate + Ammonia (R01168, EC 4.3.1.3). Catalysed by histidine ammonia-lyase: ATY27_17090.
(2) Urocanate => 4-Imidazolone-5-propanoate. 4-Imidazolone-5-propanoate <=> Urocanate + H2O (R02914, EC 4.2.1.49). Catalysed by urocanate hydratase: ATY27_17085.
(3) 4-Imidazolone-5-propanoate => N-Formimino-L-glutamate. 4-Imidazolone-5-propanoate + H2O <=> N-Formimino-L-glutamate (R02288, EC 3.5.2.7). Catalysed by imidazolonepropionase: ATY27_07075, ATY27_17785.
(4) N-Formimino-L-glutamate => N-Formyl-L-glutamate. Reaction R02286. No gene is listed for this step.
(5) N-Formyl-L-glutamate => L-Glutamate. Reaction R00525. No gene is listed for this step.
* Alternative to steps 4-5: N-Formimino-L-glutamate => L-Glutamate. N-Formimino-L-glutamate + H2O <=> L-Glutamate + Formamide (R02285, EC 3.5.3.8). Catalysed by formiminoglutamase: ATY27_07085, ATY27_17775.

[Modules complete in this genome]
* Histidine biosynthesis, PRPP => histidine (M00026)
* Histidine degradation, histidine => N-formiminoglutamate => glutamate (M00045)
